Reactions with no subsystem in an organism or community that the file does not name
Subsystem of gapfilled (petemeng/metagenomics-best-practices), a genome-scale metabolic model of an organism or community that the file does not name. It holds 125 reactions and 6 genes.

reaction | equation | compartment | EC | gene rule | PMID
AHMMPS2: Phosphomethylpyrimidine synthase | 5-amino-1-(5-phospho-D-ribosyl)imidazole + S-Adenosyl-L-methionine -> 4-Amino-2-methyl-5-phosphomethylpyrimidine + Carbon monoxide + 5'-Deoxyadenosine + Formate + H+ + L-Methionine | cytosol | - | SGB_008__k141_46870_1 | -
AHMMPDPT: 4-amino-5-hydroxymethyl-2-methylpyrimidine 5-phosphotransferase (ATP) | 4-Amino-2-methyl-5-phosphomethylpyrimidine + ATP -> 2-Methyl-4-amino-5-hydroxymethylpyrimidine diphosphate + ADP + H+ | cytosol | - | - | -
Growth: Biomass reaction | 0.000223 10-Formyltetrahydrofolate + 0.025 2-O-(3'-hydroxy)phytanyl-3-O-phytanyl-sn-glycero-l-phosphoethanolamine + 0.025 2-O-(3'-hydroxy)phytanyl-3-O-phytanyl-sn-glycerol-1-phospho-3'-sn-glycerol + 0.025 2-O-(3'-hydroxyl)phytanyl-3-O-phytanyl-sn-glycero-1-phospho-myo-inositol + 0.025 2-O-(3'-hydroxy)phytanyl-3-O-phytanyl-sn-glycero-l-phosphoserine + 0.513689 L-Alanine + 0.000223 S-Adenosyl-L-methionine + 0.295792 L-Arginine + 0.241055 L-Asparagine + 0.241055 L-Aspartate + 54.1248 ATP + 0.005205 Calcium + 0.005205 Chloride + 0.000576 Coenzyme A + 0.0001 Co2+ + 0.133508 CTP + 0.000709 Copper + 0.09158 L-Cysteine + 0.026166 DATP + 0.027017 DCTP + 0.027017 DGTP + 0.025 2,3-O-phytanyl-sn-glycero-1-phosphoethanolamine + 0.025 2,3-di-O-phytanyl-sn-glycerol-1-phospho-3'-sn-glycerol + 0.025 2,3-O-phytanyl-sn-glycero-1-phospho-myo-inositol + 0.025 2,3-O-phytanyl-sn-glycero-1-phosphoserine + 0.026166 DTTP + 0.000223 Flavin adenine dinucleotide oxidized + 0.006715 Fe2+ + 0.007808 Iron (Fe3+) + 0.025 Glucosaminyl archaetidyl-myo-inositol + 0.26316 L-Glutamine + 0.26316 L-Glutamate + 0.612638 Glycine + 0.215096 GTP + 48.6015 H2O + 0.094738 L-Histidine + 0.290529 L-Isoleucine + 0.195193 Potassium + 0.450531 L-Leucine + 0.343161 L-Lysine + 0.153686 L-Methionine + 0.008675 Magnesium + 0.000223 5,10-Methylenetetrahydrofolate + 0.000691 Manganese + 0.0001 Menaquinol 8 + 0.001831 Nicotinamide adenine dinucleotide + 0.000447 Nicotinamide adenine dinucleotide phosphate + 0.185265 L-Phenylalanine + 0.221055 L-Proline + 0.000223 Pyridoxal 5'-phosphate + 0.000223 Riboflavin + 0.215792 L-Serine + 0.004338 Sulfate + 0.000223 5,6,7,8-Tetrahydrofolate + 0.000223 Thiamine diphosphate + 0.253687 L-Threonine + 0.056843 L-Tryptophan + 0.137896 L-Tyrosine + 0.144104 UTP + 0.423162 L-Valine + 0.000341 Zinc -> 53.95 ADP + 53.95 H+ + 53.9457 Phosphate + 0.773903 Diphosphate | cytosol | - | - | -
ARGDI_1: Arginine deiminase | L-Arginine + H2O -> L-Citrulline + H+ + Ammonia | cytosol | - | - | -
CTPS1_2: CTP synthase (NH3) | ATP + Ammonia + UTP -> ADP + CTP + H+ + Phosphate | cytosol | - | SGB_008__k141_44308_1 | -
F4H2O | 2 Coenzyme ferredoxin 420-2 (reduced) + O2 <-> 2 Coenzyme ferredoxin 420-2 (oxidized) + 2 H2O | cytosol | - | SGB_008__k141_51033_2 | -
FGFT | N2-Formyl-N1-(5-phospho-D-ribosyl)glycinamide + 2 H+ + 5,6,7,8-Tetrahydrofolate -> N1-(5-Phospho-D-ribosyl)glycinamide + H2O + 5,10-Methenyltetrahydrofolate | cytosol | - | SGB_008__k141_56445_1 | -
H2CO3D2: Carboxylic acid dissociation | H+ + Bicarbonate <-> Carbonic acid | cytosol | - | none (spontaneous) | -
NADHPO: NADH peroxidase | Hydrogen peroxide + H+ + Nicotinamide adenine dinucleotide - reduced -> 2 H2O + Nicotinamide adenine dinucleotide | cytosol | 1.11.1.1 | SGB_008__k141_14076_3 | -
TRPS3_1: Tryptophan synthase | C'-(3-Indolyl)-glycerol 3-phosphate -> Glyceraldehyde 3-phosphate + Indole | cytosol | - | SGB_008__k141_7833_2 | -
TRPS2_1: Tryptophan synthase | Indole + L-Serine <-> H2O + L-Tryptophan | cytosol | - | SGB_008__k141_7833_2 | -
aratry1: Aromatic amino acid aminotransferase tryptophan | 4-Methyl-2-oxopentanoate + L-Tryptophan <-> Indolepyruvate + L-Leucine | cytosol | - | - | -
aratyr2: Aromatic amino acid aminotransferase tyrosine | (S)-3-Methyl-2-oxopentanoate + L-Tyrosine <-> 3-(4-Hydroxyphenyl)pyruvate + L-Isoleucine | cytosol | - | - | -
EX_2pglyc_e: 2 Phosphoglycolate exchange | 2-Phosphoglycolate <-> | extracellular space | - | - | -
EX_3mb_e: 3-Methylbutanoic acid exchange | 3-Methylbutanoic acid <-> | extracellular space | - | - | -
EX_4hba_e: 4-Hydroxy-benzyl alcohol exchange | 4-Hydroxy-benzyl alcohol <-> | extracellular space | - | - | -
EX_5mdru1p_e | 5-Methylthio-5-deoxy-D-ribulose 1-phosphate <-> | extracellular space | - | - | -
EX_5oxpro_e: Exchange of 5-oxoprolinate | 5-Oxoproline <-> | extracellular space | - | - | -
EX_LalaLglu_e: L-alanine-L-glutamate exchange | L-alanine-L-glutamate <-> | extracellular space | - | - | -
EX_ac_e: Acetate exchange | Acetate <-> | extracellular space | - | - | -
EX_acald_e: Acetaldehyde exchange | Acetaldehyde <-> | extracellular space | - | - | -
EX_acgam1p_e: N-Acetyl-D-glucosamine 1-phosphate exchange | N-Acetyl-D-glucosamine 1-phosphate <-> | extracellular space | - | - | -
EX_actn__R_e: EX actn R LPAREN e RPAREN | R Acetoin <-> | extracellular space | - | - | -
EX_ad_e: EX ad LPAREN e RPAREN | Acetamide <-> | extracellular space | - | - | -
EX_ala__L_e: L-Alanine exchange | L-Alanine <-> | extracellular space | - | - | -
EX_alahis_e: L alaninylhistidine exchange | L alaninylhistidine <-> | extracellular space | - | - | -
EX_alaleu_e: L alaninylleucine exchange | L alaninylleucine <-> | extracellular space | - | - | -
EX_alathr_e: L alaninylthreonine exchange | L alaninylthreonine <-> | extracellular space | - | - | -
EX_alatrp_e: L alaninyltryptophan exchange | L alaninyltryptophan <-> | extracellular space | - | - | -
EX_arg__L_e: L-Arginine exchange | L-Arginine <-> | extracellular space | - | - | -
EX_asn__L_e: L-Asparagine exchange | L-Asparagine <-> | extracellular space | - | - | -
EX_asp__L_e: L-Aspartate exchange | L-Aspartate <-> | extracellular space | - | - | -
EX_btn_e: Biotin exchange | Biotin <-> | extracellular space | - | - | -
EX_but_e: Butyrate (n-C4:0) exchange | Butyrate (n-C4:0) <-> | extracellular space | - | - | -
EX_bz_e: Benzoate exchange | Benzoate <-> | extracellular space | - | - | -
EX_ca2_e: Calcium exchange | Calcium <-> | extracellular space | 3.6.3.8 | - | -
EX_cl_e: Chloride exchange | Chloride <-> | extracellular space | - | - | -
EX_cmp_e: CMP exchange | CMP <-> | extracellular space | - | - | -
EX_co2_e: CO2 exchange | CO2 <-> | extracellular space | - | - | -
EX_co_e: EX co LPAREN e RPAREN | Carbon monoxide <-> | extracellular space | - | - | -
EX_coa_e: EX coa LPAREN e RPAREN | Coenzyme A <-> | extracellular space | - | - | -
EX_cobalt2_e: Co2+ exchange | Co2+ <-> | extracellular space | - | - | -
EX_cu2_e: Cu2+ exchange | Copper <-> | extracellular space | - | - | -
EX_cys__L_e: L-Cysteine exchange | L-Cysteine <-> | extracellular space | - | - | -
EX_f6p_e: D-fructose 6-phosphate exchange | D-Fructose 6-phosphate <-> | extracellular space | - | - | -
EX_fe2_e: Fe2+ exchange | Fe2+ <-> | extracellular space | - | - | -
EX_fe3_e: Fe3+ exchange | Iron (Fe3+) <-> | extracellular space | - | - | -
EX_fe3pyovd_kt_e: Ferrypyoverdine  P putida KT2440 specific  exchange | Ferrypyoverdine P putida KT2440 specific <-> | extracellular space | - | - | -
EX_fol_e: EX fol LPAREN e RPAREN | Folate <-> | extracellular space | - | - | -
EX_gcald_e: Glycolaldehyde exchange | Glycolaldehyde <-> | extracellular space | - | - | -
EX_gln__L_e: L-Glutamine exchange | L-Glutamine <-> | extracellular space | - | - | -
EX_glu__L_e: L-Glutamate exchange | L-Glutamate <-> | extracellular space | - | - | -
EX_gly_e: Glycine exchange | Glycine <-> | extracellular space | - | - | -
EX_glyc3p_e: Glycerol 3-phosphate exchange | Glycerol 3-phosphate <-> | extracellular space | - | - | -
EX_glyclt_e: Glycolate exchange | Glycolate <-> | extracellular space | - | - | -
EX_glygln_e: L glycinylglutamine exchange | L glycinylglutamine <-> | extracellular space | - | - | -
EX_glyglu_e: L glycinylglutamate exchange | L glycinylglutamate <-> | extracellular space | - | - | -
EX_glygly_e: Exchange reaction for glycylglycine | Glycylglycine <-> | extracellular space | - | - | -
EX_glymet_e: L Glycinylmethionine exchange | L Glycinylmethionine <-> | extracellular space | - | - | -
EX_glyphe_e: Exchange reaction for glycylphenylalaine | Glycylphenylalanine <-> | extracellular space | - | - | -
EX_glyser_e: L glycinylserine exchange | L glycinylserine <-> | extracellular space | - | - | -
EX_gmp_e: GMP exchange | GMP <-> | extracellular space | - | - | -
EX_gthrd_e: Reduced glutathione exchange | Reduced glutathione <-> | extracellular space | - | - | -
EX_h2_e: H2 exchange | Hydrogen <-> | extracellular space | - | - | -
EX_h2o_e: H2O exchange | H2O <-> | extracellular space | - | - | -
EX_h2s_e: Hydrogen sulfide exchange | Hydrogen sulfide <-> | extracellular space | - | - | -
EX_h_e: H+ exchange | H+ <-> | extracellular space | - | - | -
EX_ham_e | Hydroxylamine <-> | extracellular space | - | - | -
EX_hdca_e: Hexadecanoate (n-C16:0) exchange | Hexadecanoate (n-C16:0) <-> | extracellular space | - | - | -
EX_his__L_e: L-Histidine exchange | L-Histidine <-> | extracellular space | - | - | -
EX_hisgly_e: L histidinylglycine exchange | L histidinylglycine <-> | extracellular space | - | - | -
EX_hishis_e: L histidinylhistidine exchange | L histidinylhistidine <-> | extracellular space | - | - | -
EX_hom__L_e: L-Homoserine exchange | L-Homoserine <-> | extracellular space | - | - | -
EX_hxan_e: Hypoxanthine exchange | Hypoxanthine <-> | extracellular space | - | - | -
EX_ile__L_e: L-Isoleucine exchange | L-Isoleucine <-> | extracellular space | - | - | -
EX_inost_e: Myo-Inositol exchange | Myo-Inositol <-> | extracellular space | - | - | -
EX_k_e: K+ exchange | Potassium <-> | extracellular space | - | - | -
EX_leu__L_e: L-Leucine exchange | L-Leucine <-> | extracellular space | - | - | -
EX_leuleu_e: Exchange reaction for leucylleucine | Leucylleucine <-> | extracellular space | - | - | -
EX_lys__L_e: L-Lysine exchange | L-Lysine <-> | extracellular space | - | - | -
EX_meoh_e: Methanol exchange | Methanol <-> | extracellular space | - | - | -
EX_met__L_e: L-Methionine exchange | L-Methionine <-> | extracellular space | - | - | -
EX_mg2_e: Mg exchange | Magnesium <-> | extracellular space | - | - | -
EX_mn2_e: Mn2+ exchange | Manganese <-> | extracellular space | - | - | -
EX_mobd_e: Molybdate exchange | Molybdate <-> | extracellular space | - | - | -
EX_n2_e: N2 exchange | Nitrogen <-> | extracellular space | - | - | -
EX_n2o_e: Nitrous oxide exchange | Nitrous oxide <-> | extracellular space | - | - | -
EX_nh4_e: Ammonia exchange | Ammonium <-> | extracellular space | - | - | -
EX_no2_e: Nitrite exchange | Nitrite <-> | extracellular space | - | - | -
EX_no3_e: Nitrate exchange | Nitrate <-> | extracellular space | - | - | -
EX_o2_e: O2 exchange | O2 <-> | extracellular space | - | - | -
EX_ocdca_e: Octadecanoate (n-C18:0) exchange | Octadecanoate (n-C18:0) <-> | extracellular space | - | - | -
EX_ocdcea_e: Octadecenoate (n-C18:1) exchange | Octadecenoate (n-C18:1) <-> | extracellular space | - | - | -
EX_oxa_e: Oxalate exchange | Oxalate <-> | extracellular space | - | - | -
EX_phe__L_e: L-Phenylalanine exchange | L-Phenylalanine <-> | extracellular space | - | - | -
EX_pheme_e: Protoheme exchange | Protoheme <-> | extracellular space | - | - | -
EX_pi_e: Phosphate exchange | Phosphate <-> | extracellular space | - | - | -
EX_pnto__R_e: (R)-Pantothenate exchange | (R)-Pantothenate <-> | extracellular space | - | - | -
EX_ppa_e: Propionate exchange | Propionate (n-C3:0) <-> | extracellular space | - | - | -
EX_ppap_e: Propanoyl phosphate exchange | Propanoyl phosphate <-> | extracellular space | - | - | -
EX_pro__L_e: L-Proline exchange | L-Proline <-> | extracellular space | - | - | -
EX_progly_e: L-Prolinylglycine exchange | L-Prolinylglycine <-> | extracellular space | - | - | -
EX_ptrc_e: Putrescine exchange | Putrescine <-> | extracellular space | - | - | -
EX_pyovd_kt_e: Pyoverdine  P putida specific  exchange | Pyoverdine P putida specific <-> | extracellular space | - | - | -
EX_pyr_e: Pyruvate exchange | Pyruvate <-> | extracellular space | - | - | -
EX_ribflv_e: Riboflavin exchange | Riboflavin <-> | extracellular space | - | - | -
EX_s_e: EX s LPAREN e RPAREN | Sulfur <-> | extracellular space | - | - | -
EX_ser__L_e: L-Serine exchange | L-Serine <-> | extracellular space | - | - | -
EX_so3_e: Sulfite exchange | Sulfite <-> | extracellular space | - | - | -
EX_so4_e: Sulfate exchange | Sulfate <-> | extracellular space | - | - | -
EX_spmd_e: Spermidine exchange | Spermidine <-> | extracellular space | - | - | -
EX_tet_e: Tetrathionate exchange | Tetrathionate <-> | extracellular space | - | - | -
EX_thm_e: Thiamin exchange | Thiamin <-> | extracellular space | - | - | -
EX_thr__L_e: L-Threonine exchange | L-Threonine <-> | extracellular space | - | - | -
EX_tre6p_e: Alpha,alpha'-Trehalose 6-phosphate exchange | Alpha,alpha'-Trehalose 6-phosphate <-> | extracellular space | - | - | -
EX_trp__L_e: L-Tryptophan exchange | L-Tryptophan <-> | extracellular space | - | - | -
EX_tsul_e: Thiosulfate exchange | Thiosulfate <-> | extracellular space | - | - | -
EX_ttdca_e: Tetradecanoate (n-C14:0) exchange | Tetradecanoate (n-C14:0) <-> | extracellular space | - | - | -
EX_tton_e: Trithionate Exchange | Trithionate <-> | extracellular space | - | - | -
EX_tyr__L_e: L-Tyrosine exchange | L-Tyrosine <-> | extracellular space | - | - | -
EX_urea_e: Urea exchange | Urea <-> | extracellular space | - | - | -
EX_val__L_e: L-Valine exchange | L-Valine <-> | extracellular space | - | - | -
EX_xan_e: Xanthine exchange | Xanthine <-> | extracellular space | - | - | -
EX_zn2_e: Zinc exchange | Zinc <-> | extracellular space | - | - | -
ASNN_1: L-asparaginase | L-Asparagine + H2O <-> L-Aspartate + H+ + Ammonia | cytosol | - | - | -

Genes: SGB_008__k141_46870_1, SGB_008__k141_44308_1, SGB_008__k141_51033_2, SGB_008__k141_56445_1, SGB_008__k141_14076_3, SGB_008__k141_7833_2